One subsystem of C_ramosum (behzadk/ParaGEM), a genome-scale metabolic model of an organism or community that the file does not name: 13 reactions and 17 genes.
The model file names no subsystems; reactions are grouped by the subsystem or pathway that their identifiers have in BiGG, VMH, KEGG or MetaCyc, so a group may be only a fragment of its pathway.

reaction | equation | compartment | EC | gene rule | PMID
Alanyl aminopeptidase (cys-gly) | Cys-Gly + H2O -> L-Cysteine + Glycine | cytosol | 3.4.13.18 | EDS17623_1 or EDS17896_1 or EDS19562_1 | -
Cysteine synthase  Thiosulfate | O-Acetyl-L-serine + Reduced thioredoxin + Thiosulfate <-> Acetate + L-Cysteine + H+ + Sulfite + Oxidized thioredoxin | cytosol | 2.5.1.47, 2.5.1.49, 4.2.99.8 | EDS17267_1 | -
Cysteine Desulfhydrase | L-Cysteine + H2O -> Hydrogen sulfide + Ammonium + Pyruvate | cytosol | 4.4.1.8 | EDS17922_1 or EDS18061_1 or EDS19743_1 | -
Cysteine synthase | O-Acetyl-L-serine + Hydrogen sulfide -> Acetate + L-Cysteine + H+ | cytosol | 2.5.1.65 | EDS17267_1 or EDS17268_1 or EDS17275_1 | -
Cysteine desulfurase | L-Cysteine -> L-Alanine + Sulfur | cytosol | - | EDS17623_1 | -
Cysteine transaminase | 2-Oxoglutarate + L-Cysteine <-> L-Glutamate + Mercaptopyruvate | cytosol | 2.6.1.3 | EDS19958_1 | -
Cysteine synthase | O-Acetyl-L-serine + Hydrogen sulfide -> Acetate + L-Cysteine | cytosol | 2.5.1.47, 2.5.1.65 | EDS17267_1 | -
Sulfate adenyltransferase | ATP + GTP + H2O + Sulfate -> Adenosine 5'-phosphosulfate + GDP + Phosphate + Diphosphate | cytosol | 2.7.7.4 | EDS17241_1 | -
Adenylyl-sulfate kinase | Adenosine 5'-phosphosulfate + ATP -> ADP + H+ + 3'-Phosphoadenylyl sulfate | cytosol | 2.7.1.25 | EDS19197_1 | -
Phosphoadenylyl-sulfate reductase (thioredoxin) | 3'-Phosphoadenylyl sulfate + Reduced thioredoxin -> 2 H+ + Adenosine 3',5'-bisphosphate + Sulfite + Oxidized thioredoxin | cytosol | 1.8.4.8 | EDS17912_1 or EDS18997_1 | -
3',5'-bisphosphate nucleotidase | H2O + Adenosine 3',5'-bisphosphate -> AMP + Phosphate | cytosol | 3.1.3.7 | - | -
Serine O-acetyltransferase | Acetyl-CoA + L-Serine <-> O-Acetyl-L-serine + CoA | cytosol | 2.3.1.30 | EDS17622_1 or EDS20178_1 | -
O-acetyl-L-serine sulfhydrylase | O-Acetyl-L-serine + Thiosulfate -> Acetate + S-Sulfo-L-cysteine | cytosol | 2.5.1.47 | EDS17267_1 or EDS19803_1 | -

Genes: EDS19197_1, EDS17267_1, EDS17623_1, EDS17896_1, EDS19562_1, EDS17922_1, EDS18061_1, EDS19743_1, EDS17268_1, EDS17275_1, EDS19958_1, EDS17912_1, EDS18997_1, EDS17241_1, EDS17622_1, EDS20178_1, EDS19803_1

Subsystem: Cysteine Metabolism